De Novo Triacylglycerol Biosynthesis TG(i-21:0/i-14:0/i-24:0) (SMP0104138, PW105178)

Organism: Mus musculus
Category: Metabolic

Reactions and transport:
1. NADH + Dihydroxyacetone phosphate + Hydrogen Ion => NAD + Glycerol 3-phosphate; catalysed by Glycerol-3-phosphate dehydrogenase [NAD(+)], cytoplasmic (Gpd1)
2. Isoheneicosanoyl-CoA + Glycerol 3-phosphate => Coenzyme A + LPA(i-21:0/0:0); catalysed by Glycerol-3-phosphate acyltransferase 1, mitochondrial (Gpam)
3. Transport: LPA(i-21:0/0:0) [Mitochondrial Outer Membrane] => LPA(i-21:0/0:0) [Endoplasmic Reticulum Membrane]
4. LPA(i-21:0/0:0) + Isotetradecanoyl-CoA => Coenzyme A + PA(i-21:0/i-14:0); catalysed by 1-acyl-sn-glycerol-3-phosphate acyltransferase beta (Agpat2)
5. Water + PA(i-21:0/i-14:0) => DG(i-21:0/i-14:0/0:0) + Phosphate; catalysed by Phosphatidate phosphatase LPIN1 (Lpin1)
6. Isotetracosanoyl-CoA + DG(i-21:0/i-14:0/0:0) => Coenzyme A + TG(i-21:0/i-14:0/i-24:0); catalysed by Diacylglycerol O-acyltransferase 1 (Dgat1)

Linked pathways:
Glycolysis via Dihydroxyacetone phosphate

Proteins:
Diacylglycerol O-acyltransferase 1 (Dgat1, Q9Z2A7); Glycerol-3-phosphate acyltransferase 1, mitochondrial (Gpam, Q61586); Phosphatidate phosphatase LPIN1 (Lpin1, Q91ZP3); 1-acyl-sn-glycerol-3-phosphate acyltransferase beta (Agpat2, Q8K3K7); Glycerol-3-phosphate dehydrogenase [NAD(+)], cytoplasmic (Gpd1, P13707)

Metabolites:
Coenzyme A; DG(i-21:0/i-14:0/0:0); Dihydroxyacetone phosphate; Glycerol 3-phosphate; Hydrogen Ion; Isoheneicosanoyl-CoA; Isotetracosanoyl-CoA; Isotetradecanoyl-CoA; LPA(i-21:0/0:0); NAD; NADH; PA(i-21:0/i-14:0); Phosphate; TG(i-21:0/i-14:0/i-24:0); Water

Summary:
A triglyceride (TG, triacylglycerol, TAG, or triacylglyceride) is an ester derived from glycerol and three fatty acids. Triglycerides are the main constituents of body fat in humans and other animals, as well as vegetable fat. They are also present in the blood to enable the bidirectional transference of adipose fat and blood glucose from the liver, and are a major component of human skin oils (Wikipedia). De novo biosynthesis of triglycerides is also known as the phosphatidic acid pathway, and it is mainly associated with the liver and adipose tissue. All membrane-localized enzymes are coloured dark green in the image. First, dihydroxyacetone phosphate (or glycerone phosphate) from glycolysis is used by the cytosolic enzyme glycerol-3-phosphate dehydrogenase [NAD(+)] to synthesize sn-glycerol 3-phosphate. Second, the mitochondrial outer membrane enzyme glycerol-3-phosphate acyltransferase esterifies an acyl-group to the sn-1 position of sn-glycerol 3-phosphate to form 1-acyl-sn-glycerol 3-phosphate (lysophosphatidic acid or LPA). The next three steps are localized to the endoplasmic reticulum membrane. The enzyme 1-acyl-sn-glycerol-3-phosphate acyltransferase converts LPA into phosphatidic acid (1,2-diacyl-sn-glycerol 3-phosphate) by esterifying an acyl-group to the sn-2 position of the glycerol backbone. Next, magnesium-dependent phosphatidate phosphatase catalyzes the conversion of phosphatidic acid into diacylglycerol. Last, the enzyme diacylglycerol O-acyltransferase synthesizes triacylglycerol from diacylglycerol and a fatty acyl-CoA.